Methionine and cysteine metabolism in Roseburia intestinalis L1 82
Subsystem of AGORA2 Roseburia intestinalis L1 82, a genome-scale metabolic model of Roseburia intestinalis L1 82, version 2.01. It holds 17 reactions and 19 genes.

1. S-adenosylhomocysteine nucleosidase reversible, EC 3.2.2.9
   S-Adenosyl-L-homocysteine + Water <-> Adenine + S-Ribosyl-L-homocysteine  (cytosol)
   Genes: 536231.5.peg.1294
   MetaNetX MNXR579

2. S-ribosylhomocysteine cleavage enzyme, EC 4.4.1.21
   S-Ribosyl-L-homocysteine -> 4,5-dihydroxy-2,3-pentanedione + L-homocysteine  (cytosol)
   Genes: 536231.5.peg.2515
   MetaNetX MNXR4623

3. O-Acetyl-L-homoserine acetate-lyase, EC 2.5.1.49
   O-Acetyl-L-homoserine + Reduced thioredoxin + thiosulfate(2-) <-> Acetate + proton + L-homocysteine + Sulfite + Oxidized thioredoxin  (cytosol)
   Genes: 536231.5.peg.165 or 536231.5.peg.1838 or 536231.5.peg.952
   MetaNetX MNXR93985

4. cysteine synthase (Thiosulfate), EC 2.5.1.47
   O-Acetyl-L-serine + Reduced thioredoxin + thiosulfate(2-) <-> Acetate + L-cysteine + proton + Sulfite + Oxidized thioredoxin  (cytosol)
   Genes: 536231.5.peg.1839
   MetaNetX MNXR82091

5. O-Acetyl-L-homoserine succinate-lyase (adding cysteine), EC 2.5.1.48
   O-Acetyl-L-homoserine + L-cysteine -> Acetate + L-cystathionine + proton  (cytosol)
   Genes: 536231.5.2530.peg
   MetaNetX MNXR79604

6. cystathionine b-lyase, EC 4.4.1.8
   L-cystathionine + Water -> L-homocysteine + Ammonium + Pyruvate  (cytosol)
   Genes: 536231.5.2308_18.peg or 536231.5.3100_18.peg
   MetaNetX MNXR93712

7. Cystathionine Beta-Synthase, EC 4.2.1.22
   L-homocysteine + L-serine -> L-cystathionine + Water  (cytosol)
   Genes: 536231.5.1839_5.peg
   Rhea 10115; KEGG R01290; MetaNetX MNXR97019

8. O-succinylhomoserine lyase reversible, EC 4.2.99.9
   L-cysteine + O-Succinyl-L-homoserine <-> L-cystathionine + proton + Succinate  (cytosol)
   Genes: 536231.5.peg.2530
   MetaNetX MNXR15065

9. Methionine Synthase, EC 2.1.1.13
   5-Methyltetrahydrofolate + L-homocysteine -> proton + L-methionine + 5,6,7,8-Tetrahydrofolate  (cytosol)
   Genes: 536231.5.625.peg
   Rhea 11175; KEGG R00946; MetaNetX MNXR101481

10. Methionine Adenosyltransferase, EC 2.5.1.6
   ATP + Water + L-methionine -> S-Adenosyl-L-methionine + hydrogenphosphate + Diphosphate  (cytosol)
   Genes: 536231.5.peg.1018
   Rhea 21083; KEGG R00177; MetaNetX MNXR101407

11. homoserine O-trans-acetylase, EC 2.3.1.31
   Acetyl-CoA + L-homoserine <-> O-Acetyl-L-homoserine + Coenzyme A  (cytosol)
   Genes: 536231.5.2275.peg
   MetaNetX MNXR3046

12. O-acetylhomoserine (thiol)-lyase, EC 2.5.1.49
   O-Acetyl-L-homoserine + Hydrogen sulfide -> Acetate + proton + L-homocysteine  (cytosol)
   Genes: 536231.5.1838.peg or 536231.5.952.peg
   MetaNetX MNXR30666

13. Serine acetyltransferase (EC 2.3.1.30)
   Acetyl-CoA + L-serine -> O-Acetyl-L-serine + Coenzyme A  (cytosol)
   Genes: 536231.5.3078_1.peg
   MetaNetX MNXR4808

14. cysteine synthase, EC 2.5.1.47
   O-Acetyl-L-serine + Hydrogen sulfide -> Acetate + L-cysteine + proton  (cytosol)
   Genes: 536231.5.1839_5.peg
   MetaNetX MNXR30965

15. O-succinylhomoserine lyase (H2S), irreversible, EC 4.2.99.9
   Hydrogen sulfide + O-Succinyl-L-homoserine -> proton + L-homocysteine + Succinate  (cytosol)
   Genes: 536231.5.peg.2530
   MetaNetX MNXR32404

16. O-succinylhomoserine lyase (elimination)
   Water + O-Succinyl-L-homoserine -> 2-Oxobutanoate + proton + Ammonium + Succinate  (cytosol)
   Genes: 536231.5.peg.2530

17. L-Serine Ammonia-Lyase Ec:4.3.1.17
   L-serine -> Ammonium + Pyruvate  (cytosol)
   Genes: 536231.5.peg.1868 and 536231.5.peg.1869
   MetaNetX MNXR84190